Cofactor and Prosthetic Group Metabolism in an organism or community that the file does not name
Subsystem of SRR9206387.asm1 (Gibbons-Lab/2021_microbiome_course_data), a genome-scale metabolic model of an organism or community that the file does not name. It holds 23 reactions and 27 genes.
The model file names no subsystems; reactions are grouped by the subsystem or pathway that their identifiers have in BiGG, VMH, KEGG or MetaCyc, so a group may be only a fragment of its pathway.

1. Alkaline phosphatase (Dihydroneopterin) (AKP1_2)
   2-Amino-4-hydroxy-6-(erythro-1,2,3-trihydroxypropyl)dihydropteridine triphosphate + 3 H2O => Dihydroneopterin + 2 H+ + 3 Phosphate  (cytosol)
   Genes: k141_80_299

2. GTP cyclohydrolase II (GTPCII_1)
   GTP + 3 H2O => 2 5 Diamino 6 hydroxy 4 5 phosphoribosylamino pyrimidine + Formate + 2 H+ + Diphosphate  (cytosol)
   Genes: k141_80_199

3. ATP:GTP 3'-diphosphotransferase (GTPDPK_1), EC 2.7.6.5
   ATP + GTP => AMP + Guanosine 3'-diphosphate 5'-triphosphate + H+  (cytosol)
   Genes: k141_80_60
   Rhea 22088, 22089; KEGG R00429; MetaNetX MNXR100457

4. 6-hydroxymethyl-dihydropterin pyrophosphokinase (HPPK2_1)
   6-hydroxymethyl dihydropterin + ATP => 6-hydroxymethyl-dihydropterin pyrophosphate + AMP + H+  (cytosol)
   Genes: k141_27_20

5. Lipoate-ATP adenylate transferase (LIPATPT_2)
   ATP + H+ + Lipoate => Lipoyl-AMP + Diphosphate  (cytosol)
   Genes: k141_35_81

6. Nicotinamide ribonucleotide phosphohydrolase (NMNHYD_1)
   H2O + NMN => Phosphate + N Ribosylnicotinamide  (cytosol)
   Genes: k141_80_225

7. Purine-nucleoside phosphorylase (PNP_1)
   Phosphate + N Ribosylnicotinamide <=> Nicotinamide + Alpha-D-Ribose 1-phosphate + H+  (cytosol)
   Genes: k141_77_21

8. Nucleotide phosphatase (NP1_1)
   Nicotinate D-ribonucleoside + Phosphate <=> Nicotinate + Alpha-D-Ribose 1-phosphate + H+  (cytosol)
   Genes: k141_77_21

9. Pantothenate synthase (PANTS_1)
   Beta-Alanine + ATP + (R)-Pantoate => AMP + (R)-Pantothenate + Diphosphate + H+  (cytosol)
   Genes: k141_77_247

10. Phosphopantothenate-cysteine ligase (PPNCL2_1)
   D-4'-Phosphopantothenate + CTP + L-Cysteine => N-((R)-4-Phosphopantothenoyl)-L-cysteine + CMP + Diphosphate + H+  (cytosol)
   Genes: k141_78_27

11. Pyridoxal kinase (PYDXK_1)
   ATP + Pyridoxal => ADP + Pyridoxal 5'-phosphate + H+  (cytosol)
   Genes: k141_65_20

12. Riboflavin kinase (RBFK_1)
   ATP + Riboflavin C17H20N4O6 => ADP + FMN C17H19N4O9P + H+  (cytosol)
   Genes: k141_53_12

13. FMN adenylyltransferase (FMNAT_1)
   ATP + FMN C17H19N4O9P + H+ => Flavin adenine dinucleotide oxidized + Diphosphate  (cytosol)
   Genes: k141_53_12

14. Riboflavin synthase (RBFSa_1)
   4-(1-D-Ribitylamino)-5-aminouracil + 3,4-dihydroxy-2-butanone 4-phosphate => 6,7-Dimethyl-8-(1-D-ribityl)lumazine + 2 H2O + Phosphate  (cytosol)
   Genes: k141_77_294

15. Staphyloferrin A Mediated Iron Acquisition (SMIA1)
   Fe2+ + Staphyloferrin A <=> Iron bound extracellular staphyloferrin A  (extracellular space)
   Genes: k141_57_66

16. Staphyloferrin B Mediated Iron Acquisition (SMIB1)
   Fe2+ + Staphyloferrin B <=> Iron bound extracellular staphyloferrin B  (extracellular space)
   Genes: k141_57_66

17. Superoxide dismutase (SPODM_1)
   2 Superoxide anion + 2 H+ => Hydrogen peroxide + O2  (cytosol)
   Genes: k141_48_36

18. O-succinylbenzoate-CoA ligase (SUCBZL_1)
   ATP + Coenzyme A + O-Succinylbenzoate => AMP + Diphosphate + O-Succinylbenzoyl-CoA  (cytosol)
   Genes: k141_31_15

19. Hydrogen peroxide reductase (thioredoxin) (THIORDXi), EC 1.11.1.15, 1.11.1.16
   Hydrogen peroxide + Reduced thioredoxin => 2 H2O + Oxidized thioredoxin  (cytosol)
   Genes: k141_26_135 or k141_37_24 or k141_48_190 or k141_65_28 or k141_80_120 or (k141_26_135 and k141_37_24) or (k141_26_135 and k141_70_149) or (k141_37_24 and k141_65_28) or (k141_65_28 and k141_80_120) or (k141_70_149 and k141_80_120) or (k141_26_135 and k141_37_24 and k141_65_28) or (k141_65_28 and k141_70_92 and k141_80_120) or (k141_70_91 and k141_70_92 and k141_80_120)
   MetaNetX MNXR104815

20. Thiamine diphosphokinase (TMDPK_1)
   ATP + Thiamin => AMP + Thiamine diphosphate + H+  (cytosol)

21. Glycine-cleavage complex (GCCa_1)
   GcvH N6-(lipoyl)lysine + Glycine + H+ => CO2 + S-Aminomethyldihydrolipoylprotein (gcvH)  (cytosol)
   Genes: k141_53_29 and k141_57_230

22. Glycine cleavage complex (GCCb_1)
   S-Aminomethyldihydrolipoylprotein (gcvH) + 5,6,7,8-Tetrahydrofolate => Dihydrolipolprotein (gcvH) + 5,10-Methylenetetrahydrofolate + Ammonium  (cytosol)
   Genes: k141_53_29 and k141_70_67

23. Glycine-cleavage complex (GCCc_1)
   Dihydrolipolprotein (gcvH) + Nicotinamide adenine dinucleotide <=> GcvH N6-(lipoyl)lysine + H+ + Nicotinamide adenine dinucleotide - reduced  (cytosol)
   Genes: k141_53_29 and k141_63_13